SRR9205684.asm1 (Gibbons-Lab/2021_microbiome_course_data): Threonine and Lysine Metabolism
Organism: an organism or community that the file does not name
16 reactions and 20 genes.
The model file names no subsystems; reactions are grouped by the subsystem or pathway that their identifiers have in BiGG, VMH, KEGG or MetaCyc, so a group may be only a fragment of its pathway.

- L-Aspartate + ATP ⇌ 4-Phospho-L-aspartate + ADP in the cytosol. Aspartate kinase (EC 2.7.2.4), encoded by k141_66_32 or k141_66_61 or k141_96_235.
- L-Aspartate 4-semialdehyde + NADP+ + Phosphate ⇌ 4-Phospho-L-aspartate + H+ + NADPH in the cytosol. Aspartate-semialdehyde dehydrogenase (EC 1.2.1.11), encoded by k141_66_234.
- L-Allo-threonine + NADP+ ⇌ L-2-Amino-3-oxobutanoate + H+ + NADPH in the cytosol. L-allo-threonine dehydrogenase (EC 1.1.1.381), encoded by k141_20_133.
- L-Homoserine + NADP+ ⇌ L-Aspartate 4-semialdehyde + H+ + NADPH in the cytosol. Homoserine dehydrogenase (NADPH) (EC 1.1.1.3), encoded by k141_66_32.
- L-Aspartate 4-semialdehyde + Pyruvate → 2,3-Dihydrodipicolinate + 2 H2O + H+ in the cytosol. Dihydrodipicolinate synthase, encoded by k141_97_34.
- 2,3-Dihydrodipicolinate + H+ + NADPH → NADP+ + 2,3,4,5-Tetrahydrodipicolinate in the cytosol. Dihydrodipicolinate reductase (NADPH) (EC 1.3.1.26), encoded by k141_92_185.
- H2O + Succinyl-CoA + 2,3,4,5-Tetrahydrodipicolinate → CoA + N-Succinyl-2-L-amino-6-oxoheptanedioate in the cytosol. Tetrahydrodipicolinate succinylase (EC 2.3.1.117), encoded by k141_20_70.
- 2-Oxoglutarate + N-Succinyl-LL-2,6-diaminoheptanedioate ⇌ L-Glutamate + N-Succinyl-2-L-amino-6-oxoheptanedioate in the cytosol. Succinyldiaminopimelate transaminase (EC 2.6.1.17), encoded by k141_66_150 or k141_73_22 or k141_95_20.
- H2O + L-Threonine O-3-phosphate → Phosphate + L-Threonine in the periplasm. Phospho-L-threonine phosphatase (periplasmic) (EC 3.1.3), encoded by k141_66_197.
- H2O + N-Succinyl-LL-2,6-diaminoheptanedioate → LL-2,6-Diaminoheptanedioate + Succinate in the cytosol. Succinyl-diaminopimelate desuccinylase (EC 3.5.1.18), encoded by k141_46_123.
- LL-2,6-Diaminoheptanedioate ⇌ Meso-2,6-Diaminoheptanedioate in the cytosol. Diaminopimelate epimerase (EC 5.1.1.7), encoded by k141_20_46.
- Meso-2,6-Diaminoheptanedioate + H+ → CO2 + L-Lysine in the cytosol. Diaminopimelate decarboxylase (EC 4.1.1.20), encoded by k141_96_236.
- H+ + L-Lysine → 1,5-Diaminopentane + CO2 in the cytosol. Lysine decarboxylase (EC 4.1.1.18), encoded by k141_111_37.
- L-Allo-threonine → Acetaldehyde + Glycine in the cytosol. L-allo-Threonine Aldolase, encoded by k141_140_153 or k141_31_1.
- H2O + O-Phospho-L-homoserine → Phosphate + L-Threonine in the cytosol. Threonine synthase (EC 4.2.3.1), encoded by k141_66_30.
- L-Threonine → Acetaldehyde + Glycine in the cytosol. Threonine aldolase (EC 4.1.2.48, 4.1.2.5), encoded by k141_100_143 or k141_140_153 or k141_31_1.